Pathway: Porphyrin metabolism - Pyrococcus furiosus COM1
KEGG pathway pfi00860
Organism: Pyrococcus furiosus COM1 (Prokaryotes > Archaea > Methanobacteriota > Pyrococcus)
Genes are placed on KEGG's reference pathway by orthology. The organism may not use every step.
Class: Metabolism > Metabolism of cofactors and vitamins

Cobalamin biosynthesis, cobyrinate a,c-diamide => cobalamin (module M00122, partly present):
1) Cob(II)yrinate a,c diamide => Adenosyl cobyrinate a,c diamide. 2 ATP + 2 Cob(II)yrinate a,c diamide + [Reduced NADPH---hemoprotein reductase] <=> 2 Triphosphate + 2 Adenosyl cobyrinate a,c diamide + [Oxidized NADPH---hemoprotein reductase] (R12184, EC 2.5.1.17). Catalysed by cob(I)alamin adenosyltransferase: PFC_04125; cob(I)alamin adenosyltransferase: PFC_08375.
2) Adenosyl cobyrinate a,c diamide => Adenosyl cobyrinate hexaamide. Adenosyl cobyrinate a,c diamide + 4 L-Glutamine + 4 ATP + 4 H2O <=> Adenosyl cobyrinate hexaamide + 4 L-Glutamate + 4 Orthophosphate + 4 ADP (R05225, EC 6.3.5.10). Catalysed by adenosylcobyric acid synthase: PFC_00580.
3) Adenosyl cobyrinate hexaamide => Adenosyl cobinamide. ATP + Adenosyl cobyrinate hexaamide + (R)-1-Aminopropan-2-ol <=> ADP + Orthophosphate + Adenosyl cobinamide (R07302, EC 6.3.1.10). Catalysed by adenosylcobinamide-phosphate synthase: PFC_00545.
4) Adenosyl cobinamide => Adenosyl cobinamide phosphate. Reaction R05221 or R06558. No gene is listed for this step.
* Alternative to steps 3-4: Adenosyl cobyrinate hexaamide => Adenosyl cobinamide phosphate. Adenosyl cobyrinate hexaamide + D-1-Aminopropan-2-ol O-phosphate + ATP <=> Adenosyl cobinamide phosphate + ADP + Orthophosphate (R06529, EC 6.3.1.10). Catalysed by adenosylcobinamide-phosphate synthase: PFC_00545.
5) Adenosyl cobinamide phosphate => Adenosine-GDP-cobinamide. Adenosyl cobinamide phosphate + GTP <=> Adenosine-GDP-cobinamide + Diphosphate (R05222, EC 2.7.7.62). Catalysed by adenosylcobinamide-phosphate guanylyltransferase: PFC_00575.
6) New starting compound: Dimethylbenzimidazole => N1-(5-Phospho-alpha-D-ribosyl)-5,6-dimethylbenzimidazole. Reaction R04148. No gene is listed for this step.
7) N1-(5-Phospho-alpha-D-ribosyl)-5,6-dimethylbenzimidazole => alpha-Ribazole. Reaction R04594. No gene is listed for this step.
8) Adenosine-GDP-cobinamide + alpha-Ribazole => Cobamide coenzyme. Cobamide coenzyme + GMP <=> Adenosine-GDP-cobinamide + alpha-Ribazole (R05223, EC 2.7.8.26). Catalysed by adenosylcobinamide-GDP ribazoletransferase: cobS (PFC_00570), PFC_03365.

Further reactions:
* L-Glutamate => L-Glutamyl-tRNA(Glu). tRNA(Glu) + L-Glutamate + ATP <=> L-Glutamyl-tRNA(Glu) + Diphosphate + AMP (R05578, EC 6.1.1.17). Catalysed by glutamyl-tRNA synthetase: gltX (PFC_09835).
* Cob(I)yrinate a,c diamide => Adenosyl cobyrinate a,c diamide. Cob(I)yrinate a,c diamide + ATP <=> Adenosyl cobyrinate a,c diamide + Triphosphate (R05220, EC 2.5.1.17). Catalysed by cob(I)alamin adenosyltransferase: PFC_04125; cob(I)alamin adenosyltransferase: PFC_08375.
* Adenosyl cobinamide => Adenosyl cobyrinate hexaamide. Adenosyl cobyrinate hexaamide + (R)-1-Aminopropan-2-ol <=> Adenosyl cobinamide + H2O (R05226, EC 3.5.1.90). Catalysed by adenosylcobinamide hydrolase: PFC_00600.
* Cob(I)alamin => Cobamide coenzyme. ATP + Cob(I)alamin <=> Triphosphate + Cobamide coenzyme (R01492, EC 2.5.1.17). Catalysed by cob(I)alamin adenosyltransferase: PFC_04125; cob(I)alamin adenosyltransferase: PFC_08375.
* Cobinamide => Adenosyl cobinamide. ATP + Cobinamide <=> Triphosphate + Adenosyl cobinamide (R07268, EC 2.5.1.17). Catalysed by cob(I)alamin adenosyltransferase: PFC_04125; cob(I)alamin adenosyltransferase: PFC_08375.
